Cecum.out.p_ctg.gfa.seq.fa.len.linear.fa.bin.762 (ParkinsonLab/ChickenGIT_modeling): thiazole component of thiamine diphosphate biosynthesis II
Organism: an organism or community that the file does not name
3 reactions and 2 genes.

1. 1-Deoxy-D-xylulose-5-phosphate pyruvate-lyase (carboxylating), EC 2.2.1.7, 4.1.3.37
   H+ + Pyruvate + Glyceraldehyde3-phosphate => CO2 + 1-deoxy-D-xylulose5-phosphate  (cytosol)
   Genes: sequence_2_652162_653979

2. RXN-9787, EC 2.8.1.7
   L-Cysteine + a [ThiI sulfur-carrier protein]-L-cysteine => L-Alanine + a ThiI persulfide  (cytosol)
   Genes: sequence_2_520720_521844

3. RXN-9788, EC 2.8.1.7
   2 Reducedferredoxin + a ThiI persulfide + Adenylated-ThiS-Proteins => AMP + 2 Oxidizedferredoxin + a [ThiI sulfur-carrier protein]-L-cysteine + C-terminal Gly-NH-CH(2)-C(O)SH residue  (cytosol)
   Genes: sequence_2_520720_521844

Genes: sequence_2_652162_653979, sequence_2_520720_521844